Pathway: Folate biosynthesis - Rickettsia sp. 2024-CO-Wats
KEGG pathway riz00790
Organism: Rickettsia sp. 2024-CO-Wats (Prokaryotes > Bacteria > Alphaproteobacteria > Rickettsia)
Derived from the reference map by orthology, which does not show that the pathway is active here.
Only part of this genome's gene assignments is listed here.
Class: Metabolism > Metabolism of cofactors and vitamins

Reactions
  7-Carboxy-7-carbaguanine => 7-Cyano-7-carbaguanine. 2 ATP + Ammonia + 7-Carboxy-7-carbaguanine <=> 2 AMP + 2 Diphosphate + 7-Cyano-7-carbaguanine (R09978, EC 6.3.4.20). Catalysed by 7-cyano-7-deazaguanine synthase: queC (ACE5D9_03820).
  7-Cyano-7-carbaguanine => 7-Aminomethyl-7-carbaguanine. 7-Aminomethyl-7-carbaguanine + 2 NADP+ <=> 7-Cyano-7-carbaguanine + 2 NADPH + 2 H+ (R07605, EC 1.7.1.13). Catalysed by 7-cyano-7-deazaguanine reductase: queF (ACE5D9_05955).

Modules complete in this genome
  PreQ1 biosynthesis, GTP => 7-Aminomethyl-7-deazaguanine (M00988)
